Fatty acid biosynthesis in Saccharomyces cerevisiae S288C
Subsystem of The Consensus Genome-Scale Metabolic Model of Yeast (hongzhonglu/digital_cell_course), a genome-scale metabolic model of Saccharomyces cerevisiae S288C. It holds 20 reactions and 10 genes.

- acetyl-CoA + ACP1 <=> acetyl-ACP + CoA in the mitochondrion. acetyl-CoA ACP transacylase, encoded by ACP1. PMID 15387819.
- acetyl-CoA + ATP + bicarbonate => ADP + H+ + malonyl-CoA + phosphate in the cytoplasm. acetyl-CoA carboxylase, reaction (EC 6.3.4.14), encoded by BPL1 and ACC1.
- acetyl-CoA + 21 H+ + 7 malonyl-CoA + 14 NADPH => 7 CO2 + 7 CoA + 7 H2O + 14 NADP(+) + palmitoyl-CoA in the cytoplasm. fatty-acyl-CoA synthase (n-C16:0CoA) (EC 2.3.1.86), encoded by FAS1 and FAS2. PMID 22345606.
- acetyl-CoA + 24 H+ + 8 malonyl-CoA + 16 NADPH => 8 CO2 + 8 CoA + 8 H2O + 16 NADP(+) + stearoyl-CoA in the cytoplasm. fatty-acyl-CoA synthase (n-C18:0CoA) (EC 2.3.1.86), encoded by FAS1 and FAS2. PMID 22345606.
- ATP + CoA + myristate <=> AMP + diphosphate + myristoyl-CoA in the peroxisome. fatty-acid--CoA ligase (tetradecanoate) (EC 6.2.1.3), encoded by FAA2.
- malonyl-CoA + ACP1 <=> carboxyacetyl-ACP + CoA in the mitochondrion. malonyl-CoA-ACP transacylase (EC 2.3.1.39), encoded by ACP1 and MCT1. PMID 15387819.
- CoA + ATP + laurate <=> lauroyl-CoA + AMP + diphosphate in the endoplasmic reticulum membrane. fatty-acid--CoA ligase (dodecanoate), ER membrane (EC 6.2.1.3), encoded by FAA1. PMID 22345606.
- CoA + ATP + myristate <=> myristoyl-CoA + AMP + diphosphate in the endoplasmic reticulum membrane. fatty-acid--CoA ligase (tetradecanoate), ER membrane (EC 6.2.1.3), encoded by FAA4 or FAA1. PMID 22345606.
- CoA + ATP + palmitate <=> palmitoyl-CoA + AMP + diphosphate in the endoplasmic reticulum membrane. fatty-acid--CoA ligase (hexadecanoate), ER membrane (EC 6.2.1.3), encoded by FAA4 or FAA1. PMID 22345606.
- CoA + ATP + palmitoleate <=> palmitoleoyl-CoA(4-) + AMP + diphosphate in the endoplasmic reticulum membrane. fatty-acid--CoA ligase (hexadecenoate), ER membrane (EC 6.2.1.3), encoded by FAA4 or FAA1. PMID 22345606.
- CoA + ATP + stearate <=> stearoyl-CoA + AMP + diphosphate in the endoplasmic reticulum membrane. fatty-acid--CoA ligase (octadecanoate), ER membrane (EC 6.2.1.3), encoded by FAA4 or FAA1. PMID 22345606.
- CoA + ATP + oleate <=> oleoyl-CoA + AMP + diphosphate in the endoplasmic reticulum membrane. fatty-acid--CoA ligase (octadecenoate), ER membrane (EC 6.2.1.3), encoded by FAA4 or FAA1. PMID 22345606.
- CoA + ATP + laurate <=> diphosphate + AMP + lauroyl-CoA in the lipid particle. fatty-acid--CoA ligase (dodecanoate), lipid particle (EC 6.2.1.3), encoded by FAA1. PMID 22345606.
- CoA + ATP + myristate <=> diphosphate + AMP + myristoyl-CoA in the lipid particle. fatty-acid--CoA ligase (tetradecanoate), lipid particle (EC 6.2.1.3), encoded by FAA4 or FAA1. PMID 22345606.
- CoA + ATP + palmitate <=> diphosphate + AMP + palmitoyl-CoA in the lipid particle. fatty-acid--CoA ligase (hexadecanoate), lipid particle (EC 6.2.1.3), encoded by FAA4 or FAA1. PMID 22345606.
- CoA + ATP + palmitoleate <=> diphosphate + AMP + palmitoleoyl-CoA(4-) in the lipid particle. fatty-acid--CoA ligase (hexadecenoate), lipid particle (EC 6.2.1.3), encoded by FAA4 or FAA1. PMID 22345606.
- CoA + ATP + stearate <=> diphosphate + AMP + stearoyl-CoA in the lipid particle. fatty-acid--CoA ligase (octadecanoate), lipid particle (EC 6.2.1.3), encoded by FAA4 or FAA1. PMID 22345606.
- CoA + ATP + oleate <=> diphosphate + AMP + oleoyl-CoA in the lipid particle. fatty-acid--CoA ligase (octadecenoate), lipid particle (EC 6.2.1.3), encoded by FAA4 or FAA1. PMID 22345606.
- ATP + CoA + stearate <=> AMP + diphosphate + stearoyl-CoA in the peroxisome. fatty-acid--CoA ligase (octadecanoate), peroxisome (EC 6.2.1.3), encoded by FAA2. PMID 22345606.
- ATP + CoA + (9Z,12Z)-octadecadienoate => AMP + diphosphate + trans-2,cis-9-octadecadienoyl-CoA in the cytoplasm. long-chain-fatty-acid---CoA ligase (EC 6.2.1.3), encoded by FAA1 or FAA2 or FAA4 or FAA3. metabolites observed in metabolomics data (PR #156)

Genes: ACP1, BPL1, ACC1, FAA2, MCT1, FAS1, FAS2, FAA1, FAA4, FAA3